A KEGG organism pathway
Organism: Pseudarthrobacter sp. Fe7 (Prokaryotes > Bacteria > Actinomycetota > Pseudarthrobacter)
Genes are placed on KEGG's reference pathway by orthology. The organism may not use every step.
Only part of this genome's gene assignments is listed here.

Reactions
  Phenylacetyl-CoA => 2-(1,2-Epoxy-1,2-dihydrophenyl)acetyl-CoA. Phenylacetyl-CoA + Oxygen + NADPH + H+ <=> 2-(1,2-Epoxy-1,2-dihydrophenyl)acetyl-CoA + H2O + NADP+ (R09838, EC 1.14.13.149). Catalysed by ring-1,2-phenylacetyl-CoA epoxidase subunit PaaB: paaB (NG819_07765).
  2-Oxepin-2(3H)-ylideneacetyl-CoA => 3-Oxo-5,6-dehydrosuberyl-CoA semialdehyde. 2-Oxepin-2(3H)-ylideneacetyl-CoA + H2O <=> 3-Oxo-5,6-dehydrosuberyl-CoA semialdehyde (R09836, EC 3.3.2.12). Catalysed by oxepin-CoA hydrolase / 3-oxo-5,6-dehydrosuberyl-CoA semialdehyde dehydrogenase: paaZ (NG819_07225).
  3-Oxo-5,6-dehydrosuberyl-CoA semialdehyde => 3-Oxo-5,6-dehydrosuberyl-CoA. 3-Oxo-5,6-dehydrosuberyl-CoA semialdehyde + NADP+ + H2O <=> 3-Oxo-5,6-dehydrosuberyl-CoA + NADPH + H+ (R09820, EC 1.2.1.91). Catalysed by oxepin-CoA hydrolase / 3-oxo-5,6-dehydrosuberyl-CoA semialdehyde dehydrogenase: paaZ.

The pathway described above: Phenylalanine metabolism - Pseudarthrobacter sp. Fe7
KEGG pathway psfe00360
Class: Metabolism > Amino acid metabolism
